One subsystem of PlantCoreMetabolism v1.3.0 (ljs1002/Cannell-et-al-Marchantia-carbon-conversion-efficiency), a genome-scale metabolic model of an organism or community that the file does not name: 5 reactions.

- 0.2 aATP + NH3 + 1.8 ATP + H2O + CARBON-DIOXIDE => Pi + CARBAMOYL-P + 2.8 H+ + 0.4 aADP + 1.6 ADP in the plastid. RXN-13202:carbamoyl-phosphate synthetase I (EC 6.3.4.16), no gene assigned.
- CARBAMOYL-P + L-ORNITHINE <=> H+ + L-CITRULLINE + Pi in the plastid. ORNCARBAMTRANSFER-RXN:Ornithine carbamoyltransferase (EC 2.1.3.3), no gene assigned.
- 0.1 aATP + L-ASPARTATE + 0.9 ATP + L-CITRULLINE => 0.45 bPPI + 1.55 H+ + L-ARGININO-SUCCINATE + 0.55 PPi + AMP in the plastid. ARGSUCCINSYN-RXN:argininosuccinate synthetase (EC 6.3.4.5), no gene assigned.
- L-ARGININO-SUCCINATE => 0.93 L-Arginine + Fumarate + 0.07 H+ + 0.07 ARG in the plastid. ARGSUCCINLYA-RXN:Argininosuccinate lyase (EC 4.3.2.1), no gene assigned.
- L-Arginine + H2O => L-ORNITHINE + Urea in the mitochondrion. ARGINASE-RXN:Arginase (EC 3.5.3.1), no gene assigned.

Subsystem: urea cycle